AGORA2 Helicobacter pylori Hp H 24c: Transport, periplasmatic
Organism: Helicobacter pylori Hp H 24c
212 reactions.
Reactions are grouped by the subsystem they have in other AGORA2 strains.

reaction | equation | compartment | EC | gene rule | PMID
7-Aminoclonazepam diffusion extracellular to periplasm | 7-Aminoclonazepam [extracellular] <-> 7-Aminoclonazepam [periplasm] | several | - | - | -
7-Aminoclonazepam transport, reversible, hypothetical reaction, periplasmatic | 7-Aminoclonazepam [periplasm] <-> 7-Aminoclonazepam [cytoplasm] | several | - | - | -
acetoacetate diffusion extracellular to periplasm | Acetoacetate [extracellular] <-> Acetoacetate [periplasm] | several | - | - | -
Acetoacetate Transport via Proton Symport, periplasmatic | Acetoacetate [periplasm] + H+ [periplasm] <-> Acetoacetate [cytoplasm] + H+ [cytoplasm] | several | - | - | -
acetate diffusion extracellular to periplasm | Acetate [extracellular] <-> Acetate [periplasm] | several | - | - | -
acetate transporter, periplasmatic | Acetate [periplasm] <-> Acetate [cytoplasm] | several | - | - | -
Adenine diffusion extracellular to periplasm | Adenine [extracellular] <-> Adenine [periplasm] | several | - | - | -
Adenosylcobalamin diffusion extracellular to periplasm | Adenosylcobalamin [extracellular] <-> Adenosylcobalamin [periplasm] | several | - | - | -
Adenosylcobalamin transport via ABC system, periplasmatic | Adenosylcobalamin [periplasm] + ATP [cytoplasm] + H2O [cytoplasm] -> Adenosylcobalamin [cytoplasm] + ADP [cytoplasm] + H+ [cytoplasm] + phosphate [cytoplasm] | several | - | - | -
2-Oxoglutarate diffusion extracellular to periplasm | 2-Oxoglutarate [extracellular] <-> 2-Oxoglutarate [periplasm] | several | - | - | -
2-oxoglutarate reversible transport via symport, periplasmatic | 2-Oxoglutarate [periplasm] + H+ [periplasm] <-> 2-Oxoglutarate [cytoplasm] + H+ [cytoplasm] | several | - | - | -
L-alanyl-L-aspartate diffusion extracellular to periplasm | L-alanyl-L-aspartate [extracellular] <-> L-alanyl-L-aspartate [periplasm] | several | - | - | -
L-alanyl-L-aspartate transport via ABC system, periplasmatic | L-alanyl-L-aspartate [periplasm] + ATP [cytoplasm] + H2O [cytoplasm] -> ADP [cytoplasm] + L-alanyl-L-aspartate [cytoplasm] + H+ [cytoplasm] + phosphate [cytoplasm] | several | - | - | -
L-alanyl-L-glutamine diffusion extracellular to periplasm | L-alanyl-L-glutamine [extracellular] <-> L-alanyl-L-glutamine [periplasm] | several | - | - | -
L-alanyl-L-glutamine transport via ABC system, periplasmatic | L-alanyl-L-glutamine [periplasm] + ATP [cytoplasm] + H2O [cytoplasm] -> ADP [cytoplasm] + L-alanyl-L-glutamine [cytoplasm] + H+ [cytoplasm] + phosphate [cytoplasm] | several | - | - | -
L-alanyl-L-glutamate diffusion extracellular to periplasm | L-alanyl-L-glutamate [extracellular] <-> L-alanyl-L-glutamate [periplasm] | several | - | - | -
L-alanyl-L-glutamate transport via ABC system, periplasmatic | L-alanyl-L-glutamate [periplasm] + ATP [cytoplasm] + H2O [cytoplasm] -> ADP [cytoplasm] + L-alanyl-L-glutamate [cytoplasm] + H+ [cytoplasm] + phosphate [cytoplasm] | several | - | - | -
L-alanylglycine diffusion extracellular to periplasm | L-alanylglycine [extracellular] <-> L-alanylglycine [periplasm] | several | - | - | -
L-alanylglycine transport via ABC system, periplasmatic | L-alanylglycine [periplasm] + ATP [cytoplasm] + H2O [cytoplasm] -> ADP [cytoplasm] + L-alanylglycine [cytoplasm] + H+ [cytoplasm] + phosphate [cytoplasm] | several | - | - | -
L-alanyl-L-histidine diffusion extracellular to periplasm | L-alanyl-L-histidine [extracellular] <-> L-alanyl-L-histidine [periplasm] | several | - | - | -
L-alanyl-L-histidine transport via ABC system, periplasmatic | L-alanyl-L-histidine [periplasm] + ATP [cytoplasm] + H2O [cytoplasm] -> ADP [cytoplasm] + L-alanyl-L-histidine [cytoplasm] + H+ [cytoplasm] + phosphate [cytoplasm] | several | - | - | -
L-alanyl-L-leucine diffusion extracellular to periplasm | L-alanyl-L-leucine [extracellular] <-> L-alanyl-L-leucine [periplasm] | several | - | - | -
L-alanyl-L-leucine transport via ABC system, periplasmatic | L-alanyl-L-leucine [periplasm] + ATP [cytoplasm] + H2O [cytoplasm] -> ADP [cytoplasm] + L-alanyl-L-leucine [cytoplasm] + H+ [cytoplasm] + phosphate [cytoplasm] | several | - | - | -
L-alanyl-L-threonine diffusion extracellular to periplasm | L-alanyl-L-threonine [extracellular] <-> L-alanyl-L-threonine [periplasm] | several | - | - | -
L-alanyl-L-threonine transport via ABC system, periplasmatic | L-alanyl-L-threonine [periplasm] + ATP [cytoplasm] + H2O [cytoplasm] -> ADP [cytoplasm] + L-alanyl-L-threonine [cytoplasm] + H+ [cytoplasm] + phosphate [cytoplasm] | several | - | - | -
L-alanine diffusion extracellular to periplasm | L-alanine [extracellular] <-> L-alanine [periplasm] | several | - | - | -
L-Alanine Reversible Transport via Proton Symport, periplasmatic | L-alanine [periplasm] + H+ [periplasm] <-> L-alanine [cytoplasm] + H+ [cytoplasm] | several | - | - | -
7-Amino Nitrozepam diffusion extracellular to periplasm | 7-Amino Nitrozepam [extracellular] <-> 7-Amino Nitrozepam [periplasm] | several | - | - | -
7-Amino Nitrozepam transport, reversible, hypothetical reaction, periplasmatic | 7-Amino Nitrozepam [periplasm] <-> 7-Amino Nitrozepam [cytoplasm] | several | - | - | -
D-Arabinose diffusion extracellular to periplasm | D-Arabinose [extracellular] <-> D-Arabinose [periplasm] | several | - | - | -
D-Arabinose transport via proton symport, periplasmatic | D-Arabinose [periplasm] + H+ [periplasm] <-> D-Arabinose [cytoplasm] + H+ [cytoplasm] | several | - | - | -
L-arginine diffusion extracellular to periplasm | L-arginine [extracellular] <-> L-arginine [periplasm] | several | - | - | -
L arginine transport in via proton symport, periplasmatic | L-arginine [periplasm] + H+ [periplasm] -> L-arginine [cytoplasm] + H+ [cytoplasm] | several | - | - | -
L-asparagine diffusion extracellular to periplasm | L-asparagine [extracellular] <-> L-asparagine [periplasm] | several | - | - | -
L-asparagine reversible transport via proton symport, periplasmatic | L-asparagine [periplasm] + H+ [periplasm] <-> L-asparagine [cytoplasm] + H+ [cytoplasm] | several | - | - | -
L-aspartate diffusion extracellular to periplasm | L-aspartate [extracellular] <-> L-aspartate [periplasm] | several | - | - | -
L-aspartate reversible transport via proton symport, periplasmatic | L-aspartate [periplasm] + H+ [periplasm] <-> L-aspartate [cytoplasm] + H+ [cytoplasm] | several | - | - | -
Biotin diffusion extracellular to periplasm | Biotin [extracellular] <-> Biotin [periplasm] | several | - | - | -
butyrate diffusion extracellular to periplasm | Butyrate [extracellular] <-> Butyrate [periplasm] | several | - | - | -
Butyrate Transport via Proton Symport, Reversible, periplasmatic | Butyrate [periplasm] + H+ [periplasm] <-> Butyrate [cytoplasm] + H+ [cytoplasm] | several | - | - | -
Benzamide transport via proton symport, periplasm | Benzamide [periplasm] + H+ [periplasm] <-> Benzamide [cytoplasm] + H+ [cytoplasm] | several | - | - | -
beta-glucuronidase reaction product export Benzoate, periplasmatic | benzoate [cytoplasm] -> benzoate [periplasm] | several | - | - | -
benzoate diffusion extracellular to periplasm | benzoate [extracellular] <-> benzoate [periplasm] | several | - | - | -
chenodeoxycholate diffusion extracellular to periplasm | chenodeoxycholate [extracellular] <-> chenodeoxycholate [periplasm] | several | - | - | -
calcium(2+) diffusion extracellular to periplasm | calcium(2+) [extracellular] <-> calcium(2+) [periplasm] | several | 3.6.3.8 | - | -
Calcium transport via proton antiport, irreversible, periplasmatic | calcium(2+) [periplasm] + H+ [cytoplasm] -> calcium(2+) [cytoplasm] + H+ [periplasm] | several | - | - | -
L-cysteinylglycine diffusion extracellular to periplasm | L-cysteinylglycine [extracellular] <-> L-cysteinylglycine [periplasm] | several | - | - | -
L-cysteinylglycine transport via ABC system, periplasmatic | ATP [cytoplasm] + L-cysteinylglycine [periplasm] + H2O [cytoplasm] -> ADP [cytoplasm] + L-cysteinylglycine [cytoplasm] + H+ [cytoplasm] + phosphate [cytoplasm] | several | - | - | -
Chloramphenicol diffusion extracellular to periplasm | Chloramphenicol [extracellular] <-> Chloramphenicol [periplasm] | several | - | - | -
Chloramphenicol transport, reversible, hypothetical reaction, periplasmatic | Chloramphenicol [periplasm] <-> Chloramphenicol [cytoplasm] | several | - | - | -
Cholate diffusion extracellular to periplasm | Cholate [extracellular] <-> Cholate [periplasm] | several | - | - | -
Chloride diffusion extracellular to periplasm | Chloride [extracellular] <-> Chloride [periplasm] | several | - | - | -
Major Facilitator(MFS) TCDB:2.A.1.14.6, periplasmatic | Chloride [periplasm] <-> Chloride [cytoplasm] | several | - | - | -
carbon dioxide diffusion extracellular to periplasm | CO2 [extracellular] <-> CO2 [periplasm] | several | - | - | -
CO2 Transporter via Diffusion, periplasmatic | CO2 [periplasm] <-> CO2 [cytoplasm] | several | - | - | -
Co2+ diffusion extracellular to periplasm | Co2+ [extracellular] <-> Co2+ [periplasm] | several | - | - | -
cobalt transport in/out via permease (no H+), periplasmatic | Co2+ [cytoplasm] <-> Co2+ [periplasm] | several | - | - | -
Cu2+ diffusion extracellular to periplasm | Cu2+ [extracellular] <-> Cu2+ [periplasm] | several | - | - | -
Copper transport via ABC system, periplasmatic | ATP [cytoplasm] + Cu2+ [periplasm] + H2O [cytoplasm] -> ADP [cytoplasm] + Cu2+ [cytoplasm] + H+ [cytoplasm] + phosphate [cytoplasm] | several | - | - | -
L-cysteine diffusion extracellular to periplasm | L-cysteine [extracellular] <-> L-cysteine [periplasm] | several | - | - | -
L-cysteine reversible transport via proton symport, periplasmatic | L-cysteine [periplasm] + H+ [periplasm] <-> L-cysteine [cytoplasm] + H+ [cytoplasm] | several | - | - | -
Clonazepam diffusion extracellular to periplasm | Clonazepam [extracellular] <-> Clonazepam [periplasm] | several | - | - | -
Clonazepam transport, reversible, hypothetical reaction, periplasmatic | Clonazepam [periplasm] <-> Clonazepam [cytoplasm] | several | - | - | -
deoxycholic acid diffusion extracellular to periplasm | deoxycholic acid [extracellular] <-> deoxycholic acid [periplasm] | several | - | - | -
glycochenodeoxycholate diffusion extracellular to periplasm | glycochenodeoxycholate [extracellular] <-> glycochenodeoxycholate [periplasm] | several | - | - | -
Fe2+ diffusion extracellular to periplasm | Fe2+ [extracellular] <-> Fe2+ [periplasm] | several | - | - | -
iron (II) transport via ABC system, periplasmatic | ATP [cytoplasm] + Fe2+ [periplasm] + H2O [cytoplasm] -> ADP [cytoplasm] + Fe2+ [cytoplasm] + H+ [cytoplasm] + phosphate [cytoplasm] | several | - | - | -
Fe3+ diffusion extracellular to periplasm | Fe3+ [extracellular] <-> Fe3+ [periplasm] | several | - | - | -
iron (III) transport via ABC system, periplasmatic | ATP [cytoplasm] + Fe3+ [periplasm] + H2O [cytoplasm] -> ADP [cytoplasm] + Fe3+ [cytoplasm] + H+ [cytoplasm] + phosphate [cytoplasm] | several | 3.6.3.30 | - | -
Folate diffusion extracellular to periplasm | Folate [extracellular] <-> Folate [periplasm] | several | - | - | -
FOLt, periplasmatic | Folate [periplasm] + H+ [periplasm] <-> Folate [cytoplasm] + H+ [cytoplasm] | several | - | - | -
Fumarate diffusion extracellular to periplasm | Fumarate [extracellular] <-> Fumarate [periplasm] | several | - | - | -
fumarate reversible transport via symport, periplasmatic | Fumarate [periplasm] + H+ [periplasm] <-> Fumarate [cytoplasm] + H+ [cytoplasm] | several | - | - | -
D-Galactose diffusion extracellular to periplasm | D-Galactose [extracellular] <-> D-Galactose [periplasm] | several | - | - | -
D-Galactose Transport via Proton Symport, periplasmatic | D-Galactose [periplasm] + 2 H+ [periplasm] <-> D-Galactose [cytoplasm] + 2 H+ [cytoplasm] | several | - | - | -
Glycocholate diffusion extracellular to periplasm | glycocholate [extracellular] <-> glycocholate [periplasm] | several | - | - | -
D-gluconate diffusion extracellular to periplasm | D-gluconate [extracellular] <-> D-gluconate [periplasm] | several | - | - | -
D-gluconate transport via proton symport, reversible, periplasmatic | D-gluconate [periplasm] + H+ [periplasm] <-> D-gluconate [cytoplasm] + H+ [cytoplasm] | several | - | - | -
D-glucose diffusion extracellular to periplasm | D-glucose [extracellular] <-> D-glucose [periplasm] | several | - | - | -
D-glucose transport in via proton symport, periplasmatic | D-glucose [periplasm] + H+ [periplasm] -> D-glucose [cytoplasm] + H+ [cytoplasm] | several | - | - | -
L-glutamine diffusion extracellular to periplasm | L-glutamine [extracellular] <-> L-glutamine [periplasm] | several | - | - | -
L-glutamine transport via ABC system, periplasmatic | ATP [cytoplasm] + L-glutamine [periplasm] + H2O [cytoplasm] -> ADP [cytoplasm] + L-glutamine [cytoplasm] + H+ [cytoplasm] + phosphate [cytoplasm] | several | 3.6.3.21 | - | -
L-glutamate diffusion extracellular to periplasm | L-glutamate [extracellular] <-> L-glutamate [periplasm] | several | - | - | -
Na+/glutamate symport (reversible), periplasmatic | L-glutamate [periplasm] + Sodium [periplasm] <-> L-glutamate [cytoplasm] + Sodium [cytoplasm] | several | - | - | -
Glycyl-L-asparagine diffusion extracellular to periplasm | Glycyl-L-asparagine [extracellular] <-> Glycyl-L-asparagine [periplasm] | several | - | - | -
Glycyl-L-asparagine transport via ABC system, periplasmatic | ATP [cytoplasm] + Glycyl-L-asparagine [periplasm] + H2O [cytoplasm] -> ADP [cytoplasm] + Glycyl-L-asparagine [cytoplasm] + H+ [cytoplasm] + phosphate [cytoplasm] | several | - | - | -
Glycyl-L-aspartate diffusion extracellular to periplasm | Glycyl-L-aspartate [extracellular] <-> Glycyl-L-aspartate [periplasm] | several | - | - | -
Glycyl-L-aspartate transport via ABC system, periplasmatic | ATP [cytoplasm] + Glycyl-L-aspartate [periplasm] + H2O [cytoplasm] -> ADP [cytoplasm] + Glycyl-L-aspartate [cytoplasm] + H+ [cytoplasm] + phosphate [cytoplasm] | several | - | - | -
glycine betaine diffusion extracellular to periplasm | glycine betaine [extracellular] <-> glycine betaine [periplasm] | several | - | - | -
Glycine betaine transport via ABC system, periplasmatic | ATP [cytoplasm] + glycine betaine [periplasm] + H2O [cytoplasm] -> ADP [cytoplasm] + glycine betaine [cytoplasm] + H+ [cytoplasm] + phosphate [cytoplasm] | several | - | - | -
Gly-Cys diffusion extracellular to periplasm | Gly-Cys [extracellular] <-> Gly-Cys [periplasm] | several | - | - | -
Gly-Cys ABC transporter, periplasmatic | ATP [cytoplasm] + Gly-Cys [periplasm] + H2O [cytoplasm] -> ADP [cytoplasm] + Gly-Cys [cytoplasm] + H+ [cytoplasm] + phosphate [cytoplasm] | several | - | - | -
Glycerol diffusion extracellular to periplasm | Glycerol [extracellular] <-> Glycerol [periplasm] | several | - | - | -
Glycerol Transport via Channel, periplasmatic | Glycerol [cytoplasm] <-> Glycerol [periplasm] | several | - | - | -
Glycyl-L-glutamine diffusion extracellular to periplasm | Glycyl-L-glutamine [extracellular] <-> Glycyl-L-glutamine [periplasm] | several | - | - | -
Glycyl-L-glutamine transport via ABC system, periplasmatic | ATP [cytoplasm] + Glycyl-L-glutamine [periplasm] + H2O [cytoplasm] -> ADP [cytoplasm] + Glycyl-L-glutamine [cytoplasm] + H+ [cytoplasm] + phosphate [cytoplasm] | several | - | - | -
Glycyl-L-glutamate diffusion extracellular to periplasm | Glycyl-L-glutamate [extracellular] <-> Glycyl-L-glutamate [periplasm] | several | - | - | -
Glycyl-L-glutamate transport via ABC system, periplasmatic | ATP [cytoplasm] + Glycyl-L-glutamate [periplasm] + H2O [cytoplasm] -> ADP [cytoplasm] + Glycyl-L-glutamate [cytoplasm] + H+ [cytoplasm] + phosphate [cytoplasm] | several | - | - | -
Glycylleucine diffusion extracellular to periplasm | Glycylleucine [extracellular] <-> Glycylleucine [periplasm] | several | - | - | -
Transport of Glycylleucine by the Apical Pept1 Amino Acid Transporters, periplasmatic | Glycylleucine [periplasm] + H+ [periplasm] -> Glycylleucine [cytoplasm] + H+ [cytoplasm] | several | - | - | -
Glycyl-L-methionine diffusion extracellular to periplasm | Glycyl-L-methionine [extracellular] <-> Glycyl-L-methionine [periplasm] | several | - | - | -
Glycyl-L-methionine transport via ABC system, periplasmatic | ATP [cytoplasm] + Glycyl-L-methionine [periplasm] + H2O [cytoplasm] -> ADP [cytoplasm] + Glycyl-L-methionine [cytoplasm] + H+ [cytoplasm] + phosphate [cytoplasm] | several | - | - | -
Glycylphenylalanine diffusion extracellular to periplasm | Glycylphenylalanine [extracellular] <-> Glycylphenylalanine [periplasm] | several | - | - | -
Glycyl-L-phenylalanine transport via ABC system, periplasmatic | ATP [cytoplasm] + Glycylphenylalanine [periplasm] + H2O [cytoplasm] -> ADP [cytoplasm] + Glycylphenylalanine [cytoplasm] + H+ [cytoplasm] + phosphate [cytoplasm] | several | - | - | -
Glycylproline diffusion extracellular to periplasm | Glycylproline [extracellular] <-> Glycylproline [periplasm] | several | - | - | -
Glycyl-L-proline transport via ABC system, periplasmatic | ATP [cytoplasm] + Glycylproline [periplasm] + H2O [cytoplasm] -> ADP [cytoplasm] + Glycylproline [cytoplasm] + H+ [cytoplasm] + phosphate [cytoplasm] | several | - | - | -
Glycyl-L-tyrosine diffusion extracellular to periplasm | Glycyl-L-tyrosine [extracellular] <-> Glycyl-L-tyrosine [periplasm] | several | - | - | -
Glycyl-L-tyrosine transport via ABC system, periplasmatic | ATP [cytoplasm] + Glycyl-L-tyrosine [periplasm] + H2O [cytoplasm] -> ADP [cytoplasm] + Glycyl-L-tyrosine [cytoplasm] + H+ [cytoplasm] + phosphate [cytoplasm] | several | - | - | -
Glycine diffusion extracellular to periplasm | Glycine [extracellular] <-> Glycine [periplasm] | several | - | - | -
Water diffusion extracellular to periplasm | H2O [extracellular] <-> H2O [periplasm] | several | - | - | -
H2O Transport via Diffusion, periplasmatic | H2O [periplasm] <-> H2O [cytoplasm] | several | - | - | -
Hydrogen sulfide diffusion extracellular to periplasm | Hydrogen sulfide [extracellular] <-> Hydrogen sulfide [periplasm] | several | - | - | -
h2s transport (diffusion), periplasmatic | Hydrogen sulfide [periplasm] <-> Hydrogen sulfide [cytoplasm] | several | - | - | -
L-histidine diffusion extracellular to periplasm | L-histidine [extracellular] <-> L-histidine [periplasm] | several | - | - | -
L-histidine reversible transport via proton symport, periplasmatic | H+ [periplasm] + L-histidine [periplasm] <-> H+ [cytoplasm] + L-histidine [cytoplasm] | several | - | - | -
Hypoxanthine diffusion extracellular to periplasm | Hypoxanthine [extracellular] <-> Hypoxanthine [periplasm] | several | - | - | -
Hypoxanthine Transport, periplasmatic | Hypoxanthine [periplasm] <-> Hypoxanthine [cytoplasm] | several | - | - | -
proton diffusion extracellular to periplasm | H+ [extracellular] <-> H+ [periplasm] | several | - | - | -
L-isoleucine diffusion extracellular to periplasm | L-isoleucine [extracellular] <-> L-isoleucine [periplasm] | several | - | - | -
L-isoleucine reversible transport via proton symport, periplasmatic | H+ [periplasm] + L-isoleucine [periplasm] <-> H+ [cytoplasm] + L-isoleucine [cytoplasm] | several | - | - | -
potassium diffusion extracellular to periplasm | potassium [extracellular] <-> potassium [periplasm] | several | - | - | -
potassium transport via uniport reversible (facilitated diffusion), periplasmatic | potassium [periplasm] <-> potassium [cytoplasm] | several | - | - | -
ZN2t4, periplasmatic | H+ [periplasm] + potassium [periplasm] + Zinc [cytoplasm] <-> H+ [cytoplasm] + potassium [cytoplasm] + Zinc [periplasm] | several | - | - | -
Zinc diffusion extracellular to periplasm | Zinc [extracellular] <-> Zinc [periplasm] | several | - | - | -
L-lactate diffusion extracellular to periplasm | L-lactate [extracellular] <-> L-lactate [periplasm] | several | - | - | -
L-Lactate Reversible Transport via Proton Symport, periplasmatic | H+ [periplasm] + L-lactate [periplasm] <-> H+ [cytoplasm] + L-lactate [cytoplasm] | several | - | - | -
L-leucine diffusion extracellular to periplasm | L-leucine [extracellular] <-> L-leucine [periplasm] | several | - | - | -
L-leucine reversible transport via proton symport, periplasmatic | H+ [periplasm] + L-leucine [periplasm] <-> H+ [cytoplasm] + L-leucine [cytoplasm] | several | - | - | -
L-lysine diffusion extracellular to periplasm | L-lysine [extracellular] <-> L-lysine [periplasm] | several | - | - | -
L-lysine transport out via proton antiport reversible, periplasmatic | H+ [periplasm] + L-lysine [cytoplasm] <-> H+ [cytoplasm] + L-lysine [periplasm] | several | - | - | -
Glycodeoxycholic Acid diffusion extracellular to periplasm | Glycodeoxycholic Acid [extracellular] <-> Glycodeoxycholic Acid [periplasm] | several | - | - | -
(S)-malate(2-) diffusion extracellular to periplasm | L-malate [extracellular] <-> L-malate [periplasm] | several | - | - | -
L-malate reversible transport via proton symport, periplasmatic | H+ [periplasm] + L-malate [periplasm] <-> H+ [cytoplasm] + L-malate [cytoplasm] | several | - | - | -
L-methionyl-L-alanine diffusion extracellular to periplasm | L-methionyl-L-alanine [extracellular] <-> L-methionyl-L-alanine [periplasm] | several | - | - | -
L-methionyl-L-alanine transport via ABC system, periplasmatic | ATP [cytoplasm] + H2O [cytoplasm] + L-methionyl-L-alanine [periplasm] -> ADP [cytoplasm] + H+ [cytoplasm] + L-methionyl-L-alanine [cytoplasm] + phosphate [cytoplasm] | several | - | - | -
L-methionine-R-sulfoxide diffusion extracellular to periplasm | L-methionine-R-sulfoxide [extracellular] <-> L-methionine-R-sulfoxide [periplasm] | several | - | - | -
L-methionine R-oxide transport via ABC system, periplasmatic | ATP [cytoplasm] + H2O [cytoplasm] + L-methionine-R-sulfoxide [periplasm] -> ADP [cytoplasm] + H+ [cytoplasm] + L-methionine-R-sulfoxide [cytoplasm] + phosphate [cytoplasm] | several | - | - | -
L-Methionine Sulfoxide diffusion extracellular to periplasm | L-Methionine Sulfoxide [extracellular] <-> L-Methionine Sulfoxide [periplasm] | several | - | - | -
L-methionine S-oxide transport via ABC system, periplasmatic | ATP [cytoplasm] + H2O [cytoplasm] + L-Methionine Sulfoxide [periplasm] -> ADP [cytoplasm] + H+ [cytoplasm] + L-Methionine Sulfoxide [cytoplasm] + phosphate [cytoplasm] | several | - | - | -
D-Methionine diffusion extracellular to periplasm | D-Methionine [extracellular] <-> D-Methionine [periplasm] | several | - | - | -
D-methionine transport via ABC system, periplasmatic | ATP [cytoplasm] + H2O [cytoplasm] + D-Methionine [periplasm] -> ADP [cytoplasm] + H+ [cytoplasm] + D-Methionine [cytoplasm] + phosphate [cytoplasm] | several | - | - | -
L-methionine diffusion extracellular to periplasm | L-methionine [extracellular] <-> L-methionine [periplasm] | several | - | - | -
L-methionine transport via ABC system, periplasmatic | ATP [cytoplasm] + H2O [cytoplasm] + L-methionine [periplasm] -> ADP [cytoplasm] + H+ [cytoplasm] + L-methionine [cytoplasm] + phosphate [cytoplasm] | several | - | - | -
magnesium diffusion extracellular to periplasm | magnesium [extracellular] <-> magnesium [periplasm] | several | - | - | -
magnesium transport via ABC system, periplasmatic | ATP [cytoplasm] + H2O [cytoplasm] + magnesium [periplasm] -> ADP [cytoplasm] + H+ [cytoplasm] + magnesium [cytoplasm] + phosphate [cytoplasm] | several | - | - | -
magnesium transport in/out via permease (no H+), periplasmatic | magnesium [cytoplasm] <-> magnesium [periplasm] | several | - | - | -
Menaquinone Secretion/ Uptake (Menaquinone 8), periplasmatic | Menaquinone 8 [cytoplasm] <-> Menaquinone 8 [periplasm] | several | - | - | -
Menaquinone 8 diffusion extracellular to periplasm | Menaquinone 8 [extracellular] <-> Menaquinone 8 [periplasm] | several | - | - | -
Mn2+ diffusion extracellular to periplasm | Mn2+ [extracellular] <-> Mn2+ [periplasm] | several | - | - | -
manganese transport in via proton symport, periplasmatic | H+ [periplasm] + Mn2+ [periplasm] -> H+ [cytoplasm] + Mn2+ [cytoplasm] | several | - | - | -
Sodium diffusion extracellular to periplasm | Sodium [extracellular] <-> Sodium [periplasm] | several | - | - | -
nark, periplasmatic | Nitrite [cytoplasm] -> Nitrite [periplasm] | several | - | - | -
Nitrite diffusion extracellular to periplasm | Nitrite [extracellular] <-> Nitrite [periplasm] | several | - | - | -
Sodium Proton Antiporter (H:Na Is 1:1), periplasmatic | H+ [periplasm] + Sodium [cytoplasm] <-> H+ [cytoplasm] + Sodium [periplasm] | several | - | - | -
Nicotinamide transport by proton symport reversible, periplasmatic | H+ [cytoplasm] + Nicotinamide [cytoplasm] <-> H+ [periplasm] + Nicotinamide [periplasm] | several | - | - | -
Nicotinamide diffusion extracellular to periplasm | Nicotinamide [extracellular] <-> Nicotinamide [periplasm] | several | - | - | -
Nitrosochloramphenicol diffusion extracellular to periplasm | Nitrosochloramphenicol [extracellular] <-> Nitrosochloramphenicol [periplasm] | several | - | - | -
Nitrosochloramphenicol transport, reversible, hypothetical reaction, periplasmatic | Nitrosochloramphenicol [periplasm] <-> Nitrosochloramphenicol [cytoplasm] | several | - | - | -
Transport of Ammonium ion, periplasmatic | Ammonium [periplasm] <-> Ammonium [cytoplasm] | several | - | - | -
Ammonium diffusion extracellular to periplasm | Ammonium [extracellular] <-> Ammonium [periplasm] | several | - | - | -
nickel diffusion extracellular to periplasm | nickel [extracellular] <-> nickel [periplasm] | several | - | - | -
nickel transport via ABC system, periplasmatic | ATP [cytoplasm] + H2O [cytoplasm] + nickel [periplasm] -> ADP [cytoplasm] + H+ [cytoplasm] + nickel [cytoplasm] + phosphate [cytoplasm] | several | - | - | -
Nitrazepam, Benzalin, Neozepam diffusion extracellular to periplasm | Nitrazepam, Benzalin, Neozepam [extracellular] <-> Nitrazepam, Benzalin, Neozepam [periplasm] | several | - | - | -
Nitrazepam transport, reversible, hypothetical reaction, periplasmatic | Nitrazepam, Benzalin, Neozepam [periplasm] <-> Nitrazepam, Benzalin, Neozepam [cytoplasm] | several | - | - | -
O2 transport in via diffusion, periplasmatic | O2 [periplasm] -> O2 [cytoplasm] | several | - | - | -
O2 diffusion extracellular to periplasm | O2 [extracellular] <-> O2 [periplasm] | several | - | - | -
Protoheme diffusion extracellular to periplasm | Protoheme [extracellular] <-> Protoheme [periplasm] | several | - | - | -
Heme transport via ABC system, periplasmatic | ATP [cytoplasm] + H2O [cytoplasm] + Protoheme [periplasm] -> ADP [cytoplasm] + H+ [cytoplasm] + Protoheme [cytoplasm] + phosphate [cytoplasm] | several | - | - | -
L-phenylalanine diffusion extracellular to periplasm | L-phenylalanine [extracellular] <-> L-phenylalanine [periplasm] | several | - | - | -
L-phenylalanine reversible transport via proton symport, periplasmatic | H+ [periplasm] + L-phenylalanine [periplasm] <-> H+ [cytoplasm] + L-phenylalanine [cytoplasm] | several | - | - | -
Pimelate diffusion extracellular to periplasm | Pimelate [extracellular] <-> Pimelate [periplasm] | several | - | - | -
pimelate transport via diffusion, reversible, periplasmatic | Pimelate [periplasm] <-> Pimelate [cytoplasm] | several | - | - | -
Transport of Orthophosphate, periplasmatic | H+ [periplasm] + phosphate [periplasm] <-> H+ [cytoplasm] + phosphate [cytoplasm] | several | - | - | -
hydrogenphosphate diffusion extracellular to periplasm | phosphate [extracellular] <-> phosphate [periplasm] | several | - | - | -
(R)-Pantothenate diffusion extracellular to periplasm | (R)-Pantothenate [extracellular] <-> (R)-Pantothenate [periplasm] | several | - | - | -
Pantothenate sodium symporter, periplasmatic | Sodium [periplasm] + (R)-Pantothenate [periplasm] -> Sodium [cytoplasm] + (R)-Pantothenate [cytoplasm] | several | - | - | -
Diphosphate export via proton symport, periplasmatic | H+ [cytoplasm] + Diphosphate [cytoplasm] -> H+ [periplasm] + Diphosphate [periplasm] | several | - | - | -
Diphosphate diffusion extracellular to periplasm | Diphosphate [extracellular] <-> Diphosphate [periplasm] | several | - | - | -
L-proline diffusion extracellular to periplasm | L-proline [extracellular] <-> L-proline [periplasm] | several | - | - | -
Transport of Proline via Pat4, periplasmatic | L-proline [periplasm] <-> L-proline [cytoplasm] | several | - | - | -
L-proline transport via ABC system, periplasmatic | ATP [cytoplasm] + H2O [cytoplasm] + L-proline [periplasm] -> ADP [cytoplasm] + H+ [cytoplasm] + phosphate [cytoplasm] + L-proline [cytoplasm] | several | - | - | -
L proline transport in via proton symport, periplasmatic | H+ [periplasm] + L-proline [periplasm] -> H+ [cytoplasm] + L-proline [cytoplasm] | several | - | - | -
Na+/Proline-L Symporter, periplasmatic | Sodium [periplasm] + L-proline [periplasm] -> Sodium [cytoplasm] + L-proline [cytoplasm] | several | - | - | -
Putrescine diffusion extracellular to periplasm | Putrescine [extracellular] <-> Putrescine [periplasm] | several | - | - | -
putrescine transport in via proton symport, periplasmatic | H+ [periplasm] + Putrescine [periplasm] -> H+ [cytoplasm] + Putrescine [cytoplasm] | several | - | - | -
Pyridoxine diffusion extracellular to periplasm | Pyridoxine [extracellular] <-> Pyridoxine [periplasm] | several | - | - | -
Pyridoxine transport via ECF transporter, periplasmatic | ATP [cytoplasm] + H2O [cytoplasm] + Pyridoxine [periplasm] -> ADP [cytoplasm] + H+ [cytoplasm] + phosphate [cytoplasm] + Pyridoxine [cytoplasm] | several | - | - | -
pyruvate diffusion extracellular to periplasm | Pyruvate [extracellular] <-> Pyruvate [periplasm] | several | - | - | -
Transport of Pyruvate Reversible via Proton Symport, periplasmatic | H+ [periplasm] + Pyruvate [periplasm] <-> H+ [cytoplasm] + Pyruvate [cytoplasm] | several | - | - | -
Riboflavin diffusion extracellular to periplasm | Riboflavin [extracellular] <-> Riboflavin [periplasm] | several | - | - | -
riboflavin transport in via proton symport reversible, periplasmatic | H+ [periplasm] + Riboflavin [periplasm] <-> H+ [cytoplasm] + Riboflavin [cytoplasm] | several | - | - | -
L-serine diffusion extracellular to periplasm | L-serine [extracellular] <-> L-serine [periplasm] | several | - | - | -
Major Facilitator (Mfs) Tcdb:2.A.18.8.1, periplasmatic | H+ [periplasm] + L-serine [periplasm] -> H+ [cytoplasm] + L-serine [cytoplasm] | several | - | - | -
Major Facilitator (Mfs) Tcdb:2.A.1.44.1, periplasmatic | L-serine [periplasm] <-> L-serine [cytoplasm] | several | - | - | -
sulfate diffusion extracellular to periplasm | sulfate [extracellular] <-> sulfate [periplasm] | several | - | - | -
sulfate transport in via proton symport, periplasmatic | H+ [periplasm] + sulfate [periplasm] <-> H+ [cytoplasm] + sulfate [cytoplasm] | several | - | - | -
Spermidine diffusion extracellular to periplasm | Spermidine [extracellular] <-> Spermidine [periplasm] | several | - | - | -
spermidine transport via ABC system, periplasmatic | ATP [cytoplasm] + H2O [cytoplasm] + Spermidine [periplasm] -> ADP [cytoplasm] + H+ [cytoplasm] + phosphate [cytoplasm] + Spermidine [cytoplasm] | several | 3.6.3.31 | - | -
Succinate diffusion extracellular to periplasm | Succinate [extracellular] <-> Succinate [periplasm] | several | - | - | -
succinate transport via proton symport, periplasmatic | H+ [periplasm] + Succinate [periplasm] <-> H+ [cytoplasm] + Succinate [cytoplasm] | several | - | - | -
Taurine diffusion extracellular to periplasm | Taurine [extracellular] <-> Taurine [periplasm] | several | - | - | -
Taurocholate diffusion extracellular to periplasm | taurocholate [extracellular] <-> taurocholate [periplasm] | several | - | - | -
taurochenodeoxycholate diffusion extracellular to periplasm | taurochenodeoxycholate [extracellular] <-> taurochenodeoxycholate [periplasm] | several | - | - | -
Taurodeoxycholic acid diffusion extracellular to periplasm | Taurodeoxycholic acid [extracellular] <-> Taurodeoxycholic acid [periplasm] | several | - | - | -
Thiamin diffusion extracellular to periplasm | Thiamin [extracellular] <-> Thiamin [periplasm] | several | - | - | -
Thiamine Transport in via Proton Antiport, periplasmatic | H+ [cytoplasm] + Thiamin [periplasm] <-> H+ [periplasm] + Thiamin [cytoplasm] | several | - | - | -
Thymidine diffusion extracellular to periplasm | Thymidine [extracellular] <-> Thymidine [periplasm] | several | - | - | -
Thymidine Transport in via Proton Symport Reversible, periplasmatic | H+ [periplasm] + Thymidine [periplasm] <-> H+ [cytoplasm] + Thymidine [cytoplasm] | several | - | - | -
Urea diffusion extracellular to periplasm | Urea [extracellular] <-> Urea [periplasm] | several | - | - | -
Urea Transport via Facilitate Diffusion, periplasmatic | Urea [periplasm] <-> Urea [cytoplasm] | several | - | - | -
L-valine diffusion extracellular to periplasm | L-valine [extracellular] <-> L-valine [periplasm] | several | - | - | -
L-valine reversible transport via proton symport, periplasmatic | H+ [periplasm] + L-valine [periplasm] <-> H+ [cytoplasm] + L-valine [cytoplasm] | several | - | - | -